Xylan Metabolism in an organism or community that the file does not name
Subsystem of SRR9205562.asm1 (Gibbons-Lab/2021_microbiome_course_data), a genome-scale metabolic model of an organism or community that the file does not name. It holds 5 reactions and 4 genes.
The model file names no subsystems; reactions are grouped by the subsystem or pathway that their identifiers have in BiGG, VMH, KEGG or MetaCyc, so a group may be only a fragment of its pathway.

1. Alpha-glucuronidase, de-branching xylan
   H2O + Xylan (4 backbone units, 1 glcur side chain) ⇌ D-Glucuronate + Xylotetraose  (cytosol)
   Genes: k141_104_82
   MetaNetX MNXR100232

2. Exo-xylosidase
   3 H2O + Xylotetraose ⇌ 4 D-Xylose  (cytosol)
   Genes: k141_89_55 or k141_93_222
   MetaNetX MNXR105258

3. Exo-xylosidase
   2 H2O + Xylotriose ⇌ 3 D-Xylose  (cytosol)
   Genes: k141_89_55 or k141_93_222
   MetaNetX MNXR105259

4. Exo-xylosidase
   H2O + Xylobiose ⇌ 2 D-Xylose  (cytosol)
   Genes: k141_89_55 or k141_93_222
   MetaNetX MNXR105260

5. Xylanase (endo-acting) (extracellular)
   H2O + Xylan (8 backbone units, 2 glcur side chain) → 2 Xylan (4 backbone units, 1 glcur side chain)  (extracellular space)
   Genes: k141_104_80
   MetaNetX MNXR105269